Tryptophan metabolism in Silanimonas lenta DSM 16282
Subsystem of AGORA 1.03 Silanimonas lenta DSM 16282, a genome-scale metabolic model of Silanimonas lenta DSM 16282. It holds 17 reactions and 17 genes.

reaction | equation | compartment | EC | gene rule | PMID
5-Hydroxy-L-Tryptophan Decarboxy-Lyase | 5-hydroxy-L-tryptophan + proton => carbon dioxide + serotonin(1+) | cytosol | 4.1.1.28 | g.207277.CDS.2161 | -
5-Hydroxykynurenamine Decarboxy-Lyase | 5-hydroxykynurenine + proton => 5-Hydroxykynurenamine + carbon dioxide | cytosol | 4.1.1.28 | g.207277.CDS.2161 | -
Acetyl Coenzyme A C-Acetyltransferase | 2 Acetyl-CoA <=> Acetoacetyl-CoA + Coenzyme A | cytosol | 2.3.1.9 | (g.207277.CDS.195 or g.207277.CDS.595 or g.207277.CDS.1017) or (g.207277.CDS.195 or g.207277.CDS.595 or g.207277.CDS.1017) | -
anthranilate synthase | chorismate + L-glutamine => anthranilate + L-glutamate(1-) + proton + pyruvate | cytosol | 4.1.3.27 | (g.207277.CDS.1919 and g.207277.CDS.1259) or g.207277.CDS.1399 | -
anthranilate phosphoribosyltransferase | anthranilate + 5-Phospho-alpha-D-ribose 1-diphosphate => Diphosphate + N-(5-Phospho-D-ribosyl)anthranilate | cytosol | 2.4.2.18 | g.207277.CDS.1331 | -
phosphoribosylanthranilate isomerase | N-(5-Phospho-D-ribosyl)anthranilate <=> 1-(2-Carboxyphenylamino)-1-deoxy-D-ribulose 5-phosphate | cytosol | 5.3.1.24 | g.207277.CDS.1001 | -
indole-3-glycerol-phosphate synthase | 1-(2-Carboxyphenylamino)-1-deoxy-D-ribulose 5-phosphate + proton => C-(3-Indolyl)-glycerol 3-phosphate + carbon dioxide + Water | cytosol | 4.1.1.48 | g.207277.CDS.1676 | -
tryptophan synthase (indoleglycerol phosphate) | C-(3-Indolyl)-glycerol 3-phosphate + L-serine => Glyceraldehyde 3-phosphate + Water + L-tryptophan | cytosol | 4.2.1.20 | (g.207277.CDS.1311 and g.207277.CDS.1717) or g.207277.CDS.143 | -
L-Tryptophan Decarboxy-Lyase | proton + L-tryptophan => carbon dioxide + tryptaminium | cytosol | 4.1.1.28 | g.207277.CDS.2161 | -
L-Tryptophan:Oxygen 2, 3-Oxidoreductase (Decyclizing) | O2 + L-tryptophan => N-formyl-L-kynurenine | cytosol | 1.13.11.11, 1.13.11.52 | g.207277.CDS.1575 or g.207277.CDS.1575 | -
tryptophan synthase (indoleglycerol phosphate) | C-(3-Indolyl)-glycerol 3-phosphate => Glyceraldehyde 3-phosphate + Indole | cytosol | 4.1.2.8, 4.2.1.20 | (g.207277.CDS.1717 and g.207277.CDS.1311) or g.207277.CDS.143 | -
tryptophan synthase (indole) | Indole + L-serine => Water + L-tryptophan | cytosol | 4.2.1.122, 4.2.1.20 | (g.207277.CDS.1311 and g.207277.CDS.1717) or g.207277.CDS.143 | -
anthranilate synthase 2 | chorismate + Ammonium => anthranilate + Water + proton + pyruvate | cytosol | 4.1.3.27 | (g.207277.CDS.1919 and g.207277.CDS.1259) or g.207277.CDS.1399 | -
Kynurenine 3-Monooxygenase | L-kynurenine + proton + Nicotinamide adenine dinucleotide phosphate - reduced + O2 => Water + 3-hydroxy-L-kynurenine + Nicotinamide adenine dinucleotide phosphate | cytosol | 1.14.13.9 | g.207277.CDS.737 | -
3-Hydroxy-L-Kynurenine Hydrolase | Water + 3-hydroxy-L-kynurenine => 3-hydroxyanthranilate + L-alanine | cytosol | 3.7.1.3 | g.207277.CDS.604 | -
3-Hydroxyanthranilate 3, 4-Dioxygenase | 3-hydroxyanthranilate + O2 => cis,cis-2-amino-3-(3-oxoprop-1-enyl)but-2-enedioate + proton | cytosol | 1.13.11.6 | g.207277.CDS.277 or g.207277.CDS.277 | -
Quinolinate Synthase (Eukaryotic) | cis,cis-2-amino-3-(3-oxoprop-1-enyl)but-2-enedioate => Water + proton + quinolinate(2-) | cytosol | - | g.207277.CDS.277 | -